One subsystem of blankName (saracardoso/Metabolic_Models), a genome-scale metabolic model of Homo sapiens: 3 reactions and 2 genes.

- 2 aquacob(III)alamin + NADH -> 2 cob(II)alamin + H+ + 2 H2O + NAD+ in the cytosol. MAR08613, no gene assigned. Rhea 24474, 24472; KEGG R00097; MetaNetX MNXR96475.
- cob(II)alamin + NADH <-> cob(I)alamin + H+ + NAD+ in the mitochondria. MAR08615 (EC 2.5.1.17), encoded by MMAB or MMAA. KEGG R01492; MetaNetX MNXR106387.
- ATP + cob(I)alamin + H+ <-> cobamide-coenzyme + triphosphate in the mitochondria. MAR08616 (EC 2.5.1.17), encoded by MMAB or MMAA. KEGG R01492; MetaNetX MNXR96476.

Genes: MMAB, MMAA

Subsystem: Vitamin B12 metabolism